Tyrosine metabolism in Streptococcus agalactiae FSL S3 105
Subsystem of AGORA2 Streptococcus agalactiae FSL S3 105, a genome-scale metabolic model of Streptococcus agalactiae FSL S3 105, version 2.01. It holds 3 reactions and 7 genes.

1. 3, 4-Dihydroxyphenylethyleneglycol:NAD+ Oxidoreductase (34DHOXPEGOX), EC 1.1.1.1
   3,4-Dihydroxymandelaldehyde + H+ + NADH <=> 3,4-Dihydroxyphenylethyleneglycol + NAD+  (cytosol)
   Genes: SAG0023_RS18855 or WP_001200715.1 or SAG0023_RS23595 or SAG0023_RS23600

2. ATP:[protein]-L-tyrosine O-phosphotransferase (receptor-type) (PTPT)
   ATP + H+ + Protein tyrosine <=> Protein Tyrosine Phosphate + ADP  (cytosol)
   Genes: WP_000620982.1

3. Tyrosine Transaminase (TYRTA), EC 2.6.1.1, 2.6.1.5, 2.6.1.57, 2.6.1.9
   2-Oxoglutarate + L-tyrosine <=> 3-(4-hydroxyphenyl)pyruvate + L-glutamate  (cytosol)
   Genes: 1154782.3.101_18.peg or 1154782.3.141_21.peg

Genes: SAG0023_RS18855, WP_001200715.1, SAG0023_RS23595, SAG0023_RS23600, WP_000620982.1, 1154782.3.101_18.peg, 1154782.3.141_21.peg